Pathway: Pentose phosphate pathway - Nocardioides sp. Arc9.136
KEGG pathway nocr00030
Organism: Nocardioides sp. Arc9.136 (Prokaryotes > Bacteria > Actinomycetota > Nocardioides)
Derived from the reference map by orthology, which does not show that the pathway is active here.
Only part of this genome's gene assignments is listed here.
Class: Metabolism > Carbohydrate metabolism

[Pentose phosphate pathway (Pentose phosphate cycle) (module M00004, complete in this genome)]
Step 1: beta-D-Glucose 6-phosphate => D-Glucono-1,5-lactone 6-phosphate. beta-D-Glucose 6-phosphate + NADP+ <=> D-Glucono-1,5-lactone 6-phosphate + NADPH + H+ (R02736, EC 1.1.1.363, 1.1.1.49). Catalysed by glucose-6-phosphate 1-dehydrogenase: zwf (OSR43_00250), zwf (OSR43_11700), zwf (OSR43_20295). Alternatively: beta-D-Glucose 6-phosphate + NAD+ <=> D-Glucono-1,5-lactone 6-phosphate + NADH + H+ (R10907, EC 1.1.1.363). Catalysed by glucose-6-phosphate 1-dehydrogenase: zwf.
Step 2: D-Glucono-1,5-lactone 6-phosphate => 6-Phospho-D-gluconate. D-Glucono-1,5-lactone 6-phosphate + H2O <=> 6-Phospho-D-gluconate (R02035, EC 3.1.1.31). Catalysed by 6-phosphogluconolactonase: pgl (OSR43_09880).
Step 3: 6-Phospho-D-gluconate => D-Ribulose 5-phosphate. 6-Phospho-D-gluconate + NADP+ <=> D-Ribulose 5-phosphate + CO2 + NADPH + H+ (R01528, EC 1.1.1.44). Catalysed by 6-phosphogluconate dehydrogenase: gnd (OSR43_00025). Alternatively: 6-Phospho-D-gluconate + NAD+ <=> D-Ribulose 5-phosphate + CO2 + NADH + H+ (R10221, EC 1.1.1.343). Catalysed by 6-phosphogluconate dehydrogenase: gnd.
Step 4: D-Ribulose 5-phosphate <=> D-Xylulose 5-phosphate (R01529, EC 5.1.3.1). Catalysed by ribulose-phosphate 3-epimerase: rpe (OSR43_12110).
Step 5: From the product of step 3: D-Ribulose 5-phosphate <=> D-Ribose 5-phosphate. D-Ribose 5-phosphate <=> D-Ribulose 5-phosphate (R01056, EC 5.3.1.6). Catalysed by ribose 5-phosphate isomerase B: OSR43_06470.
Step 6: D-Ribose 5-phosphate + D-Xylulose 5-phosphate <=> Sedoheptulose 7-phosphate + D-Glyceraldehyde 3-phosphate. Sedoheptulose 7-phosphate + D-Glyceraldehyde 3-phosphate <=> D-Ribose 5-phosphate + D-Xylulose 5-phosphate (R01641, EC 2.2.1.1). Catalysed by transketolase: tkt (OSR43_09895).
Step 7: Sedoheptulose 7-phosphate + D-Glyceraldehyde 3-phosphate <=> D-Erythrose 4-phosphate + D-Fructose 6-phosphate (R08575, EC 2.2.1.2). Catalysed by transaldolase: tal (OSR43_09890).
Step 8: D-Erythrose 4-phosphate + D-Xylulose 5-phosphate <=> D-Fructose 6-phosphate + D-Glyceraldehyde 3-phosphate. D-Fructose 6-phosphate + D-Glyceraldehyde 3-phosphate <=> D-Erythrose 4-phosphate + D-Xylulose 5-phosphate (R01067, EC 2.2.1.1). Catalysed by transketolase: tkt.
Step 9: D-Fructose 6-phosphate <=> alpha-D-Glucose 6-phosphate. alpha-D-Glucose 6-phosphate <=> D-Fructose 6-phosphate (R13199, EC 5.3.1.9). Catalysed by glucose-6-phosphate isomerase: pgi (OSR43_09885).
Step 10: alpha-D-Glucose 6-phosphate <=> beta-D-Glucose 6-phosphate (R02739, EC 5.3.1.9). Catalysed by glucose-6-phosphate isomerase: pgi.

[Entner-Doudoroff pathway, glucose-6P => glyceraldehyde-3P + pyruvate (module M00008, complete in this genome)]
Step 1: beta-D-Glucose 6-phosphate => D-Glucono-1,5-lactone 6-phosphate. Reaction R02736 (zwf), as in step 1 of module M00004.
Step 2: D-Glucono-1,5-lactone 6-phosphate => 6-Phospho-D-gluconate. Reaction R02035 (pgl), as in step 2 of module M00004.
Step 3: 6-Phospho-D-gluconate => 2-Dehydro-3-deoxy-6-phospho-D-gluconate. 6-Phospho-D-gluconate <=> 2-Dehydro-3-deoxy-6-phospho-D-gluconate + H2O (R02036, EC 4.2.1.12). Catalysed by phosphogluconate dehydratase: edd (OSR43_00255).
Step 4: 2-Dehydro-3-deoxy-6-phospho-D-gluconate <=> D-Glyceraldehyde 3-phosphate + Pyruvate (R05605, EC 4.1.2.14). Catalysed by 2-dehydro-3-deoxyphosphogluconate aldolase / (4S)-4-hydroxy-2-oxoglutarate aldolase: eda (OSR43_00260), eda (OSR43_01070).

[Further reactions]
- D-Fructose 1,6-bisphosphate <=> D-Glyceraldehyde 3-phosphate. D-Fructose 1,6-bisphosphate <=> Glycerone phosphate + D-Glyceraldehyde 3-phosphate (R01068, EC 4.1.2.13). Catalysed by fructose-bisphosphate aldolase, class II: fbaA (OSR43_19410).
- D-Fructose 1,6-bisphosphate => D-Fructose 6-phosphate. D-Fructose 1,6-bisphosphate + H2O <=> D-Fructose 6-phosphate + Orthophosphate (R00762, EC 3.1.3.11). Catalysed by fructose-1,6-bisphosphatase II: glpX (OSR43_04935).
- alpha-D-Glucose 6-phosphate <=> beta-D-Fructose 6-phosphate (R02740, EC 5.3.1.9). Catalysed by glucose-6-phosphate isomerase: pgi.
- alpha-D-Ribose 1-phosphate <=> D-Ribose 5-phosphate (R01057, EC 5.4.2.2). Catalysed by phosphoglucomutase: pgm (OSR43_19915).
- 2-Deoxy-D-ribose 5-phosphate <=> D-Glyceraldehyde 3-phosphate. 2-Deoxy-D-ribose 5-phosphate <=> D-Glyceraldehyde 3-phosphate + Acetaldehyde (R01066, EC 4.1.2.4). Catalysed by deoxyribose-phosphate aldolase: deoC (OSR43_16840).

[Modules complete in this genome]
- Pentose phosphate pathway (Pentose phosphate cycle) (M00004)
- Pentose phosphate pathway, oxidative phase, glucose-6P => ribulose-5P (M00006)
- Pentose phosphate pathway, non-oxidative phase, fructose-6P => ribose-5P (M00007)
- Entner-Doudoroff pathway, glucose-6P => glyceraldehyde-3P + pyruvate (M00008)
